# Vitamin B6 metabolism - Ochrobactrum sp. BTU1
KEGG pathway occ00750
Organism: Ochrobactrum sp. BTU1 (Prokaryotes > Bacteria > Alphaproteobacteria > Ochrobactrum)
Genes are placed on KEGG's reference pathway by orthology. The organism may not use every step.
Only part of this genome's gene assignments is listed here.
Class: Metabolism > Metabolism of cofactors and vitamins

Pyridoxal phosphate biosynthesis, erythrose-4P => pyridoxal-P (module M00124, partly present)
(1) D-Erythrose 4-phosphate <=> 4-Phospho-D-erythronate. Reaction R01825.
(2) 4-Phospho-D-erythronate <=> 2-Oxo-3-hydroxy-4-phosphobutanoate. Reaction R04210.
(3) 2-Oxo-3-hydroxy-4-phosphobutanoate <=> O-Phospho-4-hydroxy-L-threonine. O-Phospho-4-hydroxy-L-threonine + 2-Oxoglutarate <=> 2-Oxo-3-hydroxy-4-phosphobutanoate + L-Glutamate (R05085, EC 2.6.1.52). Catalysed by phosphoserine aminotransferase: KMS41_09010.
(4) O-Phospho-4-hydroxy-L-threonine => 2-Amino-3-oxo-4-phosphonooxybutyrate. O-Phospho-4-hydroxy-L-threonine + NAD+ <=> 2-Amino-3-oxo-4-phosphonooxybutyrate + NADH + H+ (R05681, EC 1.1.1.262). Catalysed by 4-hydroxythreonine-4-phosphate dehydrogenase: pdxA (KMS41_03255).
(5) 2-Amino-3-oxo-4-phosphonooxybutyrate => 3-Amino-2-oxopropyl phosphate. 2-Amino-3-oxo-4-phosphonooxybutyrate <=> 3-Amino-2-oxopropyl phosphate + CO2 (R07406, EC 1.1.1.262). Catalysed by 4-hydroxythreonine-4-phosphate dehydrogenase: pdxA.
(6) 3-Amino-2-oxopropyl phosphate => Pyridoxine phosphate. Reaction R05838.
(7) Pyridoxine phosphate => Pyridoxal phosphate. Pyridoxine phosphate + Oxygen <=> Hydrogen peroxide + Pyridoxal phosphate (R00278, EC 1.4.3.5). Catalysed by pyridoxamine 5'-phosphate oxidase: pdxH (KMS41_02115).

Further reactions
- O-Phospho-4-hydroxy-L-threonine => 4-Hydroxy-L-threonine. O-Phospho-4-hydroxy-L-threonine + H2O <=> 4-Hydroxy-L-threonine + Orthophosphate (R05086, EC 4.2.3.1). Catalysed by threonine synthase: KMS41_02505.
- Pyridoxal => Pyridoxal phosphate. ATP + Pyridoxal <=> ADP + Pyridoxal phosphate (R00174, EC 2.7.1.35). Catalysed by pyridoxine kinase: pdxY (KMS41_09695).
- Pyridoxine <=> Pyridoxal. Pyridoxine + Oxygen <=> Pyridoxal + Hydrogen peroxide (R01711, EC 1.4.3.5). Catalysed by pyridoxamine 5'-phosphate oxidase: pdxH.
- Pyridoxine => Pyridoxine phosphate. ATP + Pyridoxine <=> ADP + Pyridoxine phosphate (R01909, EC 2.7.1.35). Catalysed by pyridoxine kinase: pdxY.
- Pyridoxamine phosphate => Pyridoxal phosphate. Pyridoxamine phosphate + H2O + Oxygen <=> Pyridoxal phosphate + Ammonia + Hydrogen peroxide (R00277, EC 1.4.3.5). Catalysed by pyridoxamine 5'-phosphate oxidase: pdxH.
- Pyridoxamine <=> Pyridoxal. Pyridoxamine + H2O + Oxygen <=> Pyridoxal + Ammonia + Hydrogen peroxide (R01710, EC 1.4.3.5). Catalysed by pyridoxamine 5'-phosphate oxidase: pdxH.
- Pyridoxamine => Pyridoxamine phosphate. ATP + Pyridoxamine <=> ADP + Pyridoxamine phosphate (R02493, EC 2.7.1.35). Catalysed by pyridoxine kinase: pdxY.
